One subsystem of allOutput (diCenzo-GC/S_meliloti_pSymA_swapping), a genome-scale metabolic model of an organism or community that the file does not name: 12 reactions and 10 genes.
The model file names no subsystems; reactions are grouped by the subsystem or pathway that their identifiers have in BiGG, VMH, KEGG or MetaCyc, so a group may be only a fragment of its pathway.

1. (S)-malate:NAD+ oxidoreductase, EC 1.1.1.299, 1.1.1.37
   NAD + L-Malate <-> NADH + H+ + Oxaloacetate  (cytosol)
   Genes: smc02479 or (smc02479)

2. Pyruvate:carbon-dioxide ligase (ADP-forming), EC 6.4.1.1
   Pyruvate + ATP + H2CO3 <-> H+ + Phosphate + ADP + Oxaloacetate  (cytosol)
   Genes: smc03895 or smc03895

3. Citrate oxaloacetate-lyase ((pro-3S)-CH2COO- -> acetyl-CoA), EC 2.3.3.1, 2.3.3.16, 2.3.3.3
   H2O + Acetyl-CoA + Oxaloacetate -> CoA + H+ + Citrate  (cytosol)
   Genes: smc02087 or (smc02087)

4. citrate hydro-lyase, EC 4.2.1.3, 4.2.1.4
   Citrate <-> H2O + cis-Aconitate  (cytosol)
   Genes: smc03846 or (smc03846)

5. isocitrate hydro-lyase, EC 4.2.1.3
   Isocitrate <-> H2O + cis-Aconitate  (cytosol)
   Genes: smc03846 or (smc03846)

6. Succinate:CoA ligase (ADP-forming), EC 6.2.1.5
   CoA + ATP + Succinate <-> Phosphate + ADP + Succinyl-CoA  (cytosol)
   Genes: (smc02480 and smc02481) or ((smc02480 and smc02481))

7. succinyl-CoA:enzyme N6-(dihydrolipoyl)lysine S-succinyltransferase, EC 2.3.1.61
   Succinyl-CoA + Dihydrolipoamide <-> CoA + S-Succinyldihydrolipoamide  (cytosol)
   Genes: (smc02483 and smc02482) or ((smc02483 and smc02482))

8. (S)-Malate hydro-lyase, EC 4.2.1.2
   L-Malate <-> H2O + Fumarate  (cytosol)
   Genes: smc00149 or (smc00149)

9. Isocitrate:NADP+ oxidoreductase (decarboxylating), EC 1.1.1.42
   NADP + Isocitrate <-> NADPH + H+ + Oxalosuccinate  (cytosol)
   Genes: smc00480 or (smc00480)

10. Oxalosuccinate:NADP+ oxidoreductase (decarboxylating), EC 1.1.1.42, 4.1.1.-
   H+ + Oxalosuccinate -> CO2 + 2-Oxoglutarate  (cytosol)
   Genes: smc00480 or (smc00480)

11. 2-Oxoglutarate:Thiamin diphosphate 2-oxidoreductase(decarboxylating, EC 1.2.4.2
   TPP + H+ + 2-Oxoglutarate -> CO2 + 3-Carboxy-1-hydroxypropyl-ThPP  (cytosol)
   Genes: smc02482 or (smc02482)

12. 3-Carboxy-1-hydroxypropyl-ThPP:lipoamde, EC 1.2.4.2
   3-Carboxy-1-hydroxypropyl-ThPP + Lipoamide -> TPP + S-Succinyldihydrolipoamide  (cytosol)
   Genes: smc02482 or (smc02482)

Subsystem: Citrate cycle (TCA cycle)